A KEGG organism pathway
Organism: Streptomyces tabacisoli (Prokaryotes > Bacteria > Actinomycetota > Streptomyces)
The steps and any description are KEGG's general ones. This genome's genes are matched to them by orthology.
Only part of this genome's gene assignments is listed here.

[Reaction sequence 1 (genes listed for only part of it)]
(1) Pyruvate => (S)-2-Acetolactate. (S)-2-Acetolactate + CO2 <=> 2 Pyruvate (R00226, EC 2.2.1.6). Catalysed by acetolactate synthase I/III small subunit: ilvN (ABII15_27065).
(2) (S)-2-Acetolactate <=> 3-Hydroxy-3-methyl-2-oxobutanoic acid (R05071, EC 1.1.1.86). Catalysed by ketol-acid reductoisomerase: ilvC (ABII15_27070).
(3) 3-Hydroxy-3-methyl-2-oxobutanoic acid => (R)-2,3-Dihydroxy-3-methylbutanoate. (R)-2,3-Dihydroxy-3-methylbutanoate + NADP+ <=> 3-Hydroxy-3-methyl-2-oxobutanoic acid + NADPH + H+ (R04440, EC 1.1.1.86). Catalysed by ketol-acid reductoisomerase: ilvC.
Alternative to steps 2-3: (S)-2-Acetolactate => (R)-2,3-Dihydroxy-3-methylbutanoate. (R)-2,3-Dihydroxy-3-methylbutanoate + NADP+ <=> (S)-2-Acetolactate + NADPH + H+ (R04439, EC 1.1.1.86). Catalysed by ketol-acid reductoisomerase: ilvC.
(4) (R)-2,3-Dihydroxy-3-methylbutanoate => 3-Methyl-2-oxobutanoic acid. (R)-2,3-Dihydroxy-3-methylbutanoate <=> 3-Methyl-2-oxobutanoic acid + H2O (R04441, EC 4.2.1.9). Catalysed by dihydroxy-acid dehydratase: ilvD (ABII15_17120).
(5) 3-Methyl-2-oxobutanoic acid <=> L-Valine. Reaction R01214.
(6) New starting compound: 2-Oxobutanoate => (S)-2-Aceto-2-hydroxybutanoate. Pyruvate + 2-Oxobutanoate <=> (S)-2-Aceto-2-hydroxybutanoate + CO2 (R08648, EC 2.2.1.6). Catalysed by acetolactate synthase I/III small subunit: ilvN.
(7) (S)-2-Aceto-2-hydroxybutanoate <=> (R)-3-Hydroxy-3-methyl-2-oxopentanoate (R05069, EC 1.1.1.86). Catalysed by ketol-acid reductoisomerase: ilvC.
(8) (R)-3-Hydroxy-3-methyl-2-oxopentanoate => (R)-2,3-Dihydroxy-3-methylpentanoate. (R)-2,3-Dihydroxy-3-methylpentanoate + NADP+ <=> (R)-3-Hydroxy-3-methyl-2-oxopentanoate + NADPH + H+ (R05068, EC 1.1.1.86). Catalysed by ketol-acid reductoisomerase: ilvC.
(9) (R)-2,3-Dihydroxy-3-methylpentanoate => (S)-3-Methyl-2-oxopentanoic acid. (R)-2,3-Dihydroxy-3-methylpentanoate <=> (S)-3-Methyl-2-oxopentanoic acid + H2O (R05070, EC 4.2.1.9). Catalysed by dihydroxy-acid dehydratase: ilvD.
(10) (S)-3-Methyl-2-oxopentanoic acid <=> L-Isoleucine. Reaction R02199.

[Reaction sequence 2 (genes listed for only part of it)]
(1) Oxaloacetate + Acetyl-CoA => Citrate. Citrate + CoA <=> Acetyl-CoA + H2O + Oxaloacetate (R00351, EC 2.3.3.1). Catalysed by citrate synthase: ABII15_14175, ABII15_28915.
(2) Citrate => Isocitrate. Citrate <=> cis-Aconitate + H2O (R01325, EC 4.2.1.3). Catalysed by aconitate hydratase A / 2-methylisocitrate dehydratase: acnA (ABII15_29570). Then: Isocitrate <=> cis-Aconitate + H2O (R01900, EC 4.2.1.3). Catalysed by aconitate hydratase A / 2-methylisocitrate dehydratase: acnA. Alternatively: Citrate <=> Isocitrate (R01324, EC 4.2.1.3). Catalysed by aconitate hydratase A / 2-methylisocitrate dehydratase: acnA.
(3) Isocitrate => 2-Oxoglutarate. Reaction R01899 then R00268 or R00267 or R00709.

[Reaction sequence 3]
(1) 3-Methyl-2-oxobutanoic acid + Acetyl-CoA => alpha-Isopropylmalate. alpha-Isopropylmalate + CoA <=> Acetyl-CoA + 3-Methyl-2-oxobutanoic acid + H2O (R01213, EC 2.3.3.13). Catalysed by 2-isopropylmalate synthase: leuA (ABII15_13015), leuA (ABII15_26810), cimA (ABII15_27210).
(2) alpha-Isopropylmalate => (2R,3S)-3-Isopropylmalate. alpha-Isopropylmalate <=> 2-Isopropylmaleate + H2O (R03968, EC 4.2.1.33). Catalysed by 3-isopropylmalate/(R)-2-methylmalate dehydratase large subunit: leuC (ABII15_27410); 3-isopropylmalate/(R)-2-methylmalate dehydratase small subunit: leuD (ABII15_27415). Then: (2R,3S)-3-Isopropylmalate <=> 2-Isopropylmaleate + H2O (R04001, EC 4.2.1.33). Catalysed by 3-isopropylmalate/(R)-2-methylmalate dehydratase large subunit: leuC; 3-isopropylmalate/(R)-2-methylmalate dehydratase small subunit: leuD.
(3) (2R,3S)-3-Isopropylmalate => 4-Methyl-2-oxopentanoate. (2R,3S)-3-Isopropylmalate + NAD+ <=> (2S)-2-Isopropyl-3-oxosuccinate + NADH + H+ (R04426, EC 1.1.1.85). Catalysed by 3-isopropylmalate dehydrogenase: ABII15_27135. Then: 4-Methyl-2-oxopentanoate + CO2 <=> (2S)-2-Isopropyl-3-oxosuccinate (R01652). Non-enzymatic.

[Reaction sequence 4 (genes listed for only part of it)]
(1) L-Glutamate => N-Acetyl-L-glutamate. Reaction R00259.
(2) N-Acetyl-L-glutamate => N-Acetyl-L-glutamate 5-phosphate. ATP + N-Acetyl-L-glutamate <=> ADP + N-Acetyl-L-glutamate 5-phosphate (R02649, EC 2.7.2.8). Catalysed by acetylglutamate kinase: argB (ABII15_07185), argB (ABII15_38685).
(3) N-Acetyl-L-glutamate 5-phosphate => N-Acetyl-L-glutamate 5-semialdehyde. N-Acetyl-L-glutamate 5-semialdehyde + Orthophosphate + NADP+ <=> N-Acetyl-L-glutamate 5-phosphate + NADPH + H+ (R03443, EC 1.2.1.38). Catalysed by N-acetyl-gamma-glutamyl-phosphate reductase: argC (ABII15_07195), argC (ABII15_38715).
(4) N-Acetyl-L-glutamate 5-semialdehyde => N-Acetylornithine. N-Acetylornithine + 2-Oxoglutarate <=> N-Acetyl-L-glutamate 5-semialdehyde + L-Glutamate (R02283, EC 2.6.1.11). Catalysed by acetylornithine/N-succinyldiaminopimelate aminotransferase: ABII15_07180, ABII15_38705.
(5) N-Acetylornithine => L-Ornithine. Reaction R00669 or R02282.

[Reaction sequence 5 (genes listed for only part of it)]
(1) Pyruvate => (R)-2-Methylmalate. Reaction R07399.
(2) (R)-2-Methylmalate => 2-Methylmaleate. (R)-2-Methylmalate <=> 2-Methylmaleate + H2O (R03896, EC 4.2.1.35). Catalysed by 3-isopropylmalate/(R)-2-methylmalate dehydratase large subunit: leuC; 3-isopropylmalate/(R)-2-methylmalate dehydratase small subunit: leuD.
(3) 2-Methylmaleate => D-erythro-3-Methylmalate. 2-Methylmaleate + H2O <=> D-erythro-3-Methylmalate (R03898, EC 4.2.1.35). Catalysed by 3-isopropylmalate/(R)-2-methylmalate dehydratase large subunit: leuC; 3-isopropylmalate/(R)-2-methylmalate dehydratase small subunit: leuD.
(4) D-erythro-3-Methylmalate => 2-Oxobutanoate. 2-Oxobutanoate + CO2 + NADH + H+ <=> D-erythro-3-Methylmalate + NAD+ (R00994, EC 1.1.1.85). Catalysed by 3-isopropylmalate dehydrogenase: ABII15_27135.

[Further reactions]
4-Phospho-L-aspartate => L-Aspartate 4-semialdehyde. L-Aspartate 4-semialdehyde + Orthophosphate + NADP+ <=> 4-Phospho-L-aspartate + NADPH + H+ (R02291, EC 1.2.1.11). Catalysed by aspartate-semialdehyde dehydrogenase: ABII15_13635.
2-Oxoglutarate <=> L-Glutamate. L-Alanine + 2-Oxoglutarate <=> Pyruvate + L-Glutamate (R00258, EC 2.6.1.2). Catalysed by alanine-synthesizing transaminase: ABII15_30975.
Links 2-Oxoglutarate + L-Phenylalanine and L-Glutamate + Phenylpyruvate. L-Phenylalanine + 2-Oxoglutarate <=> Phenylpyruvate + L-Glutamate (R00694, EC 2.6.1.1). Catalysed by aspartate aminotransferase: ABII15_22800.
Links 2-Oxoglutarate + L-Tyrosine and L-Glutamate + 3-(4-Hydroxyphenyl)pyruvate. L-Tyrosine + 2-Oxoglutarate <=> 3-(4-Hydroxyphenyl)pyruvate + L-Glutamate (R00734, EC 2.6.1.1). Catalysed by aspartate aminotransferase: ABII15_22800.
2-Oxoglutarate => Succinyl-CoA. 2 Reduced ferredoxin + Succinyl-CoA + CO2 + 2 H+ <=> 2 Oxidized ferredoxin + 2-Oxoglutarate + CoA (R01197, EC 1.2.7.11, 1.2.7.3). Catalysed by 2-oxoglutarate/2-oxoacid ferredoxin oxidoreductase subunit beta: ABII15_22560.
2-Oxoglutarate => Succinyl-CoA. 2-Oxoglutarate + CoA + NAD+ <=> Succinyl-CoA + CO2 + NADH + H+ (R08549, EC 1.2.1.105). Catalysed by dihydrolipoyl dehydrogenase: lpdA (ABII15_11180); multifunctional 2-oxoglutarate metabolism enzyme: ABII15_25930.
2-Oxoadipate => Glutaryl-CoA. 2-Oxoadipate + CoA + NAD+ <=> Glutaryl-CoA + CO2 + NADH + H+ (R01933, EC 1.2.1.-). Catalysed by dihydrolipoyl dehydrogenase: lpdA.
Pyruvate => Acetyl-CoA. Pyruvate + CoA + NAD+ <=> Acetyl-CoA + CO2 + NADH + H+ (R00209, EC 1.2.1.104). Catalysed by pyruvate dehydrogenase E1 component: aceE (ABII15_11195), aceE (ABII15_12420); dihydrolipoyl dehydrogenase: lpdA; pyruvate dehydrogenase E2 component (dihydrolipoyllysine-residue acetyltransferase): sucB (ABII15_11185).
Pyruvate => Acetyl-CoA. 2 Reduced ferredoxin + Acetyl-CoA + CO2 + 2 H+ <=> 2 Oxidized ferredoxin + Pyruvate + CoA (R01196, EC 1.2.7.11). Catalysed by 2-oxoglutarate/2-oxoacid ferredoxin oxidoreductase subunit beta: ABII15_22560.
3-Methyl-2-oxobutanoic acid => 2-Methylpropanoyl-CoA. 3-Methyl-2-oxobutanoic acid + CoA + NAD+ <=> 2-Methylpropanoyl-CoA + CO2 + NADH + H+ (R01210, EC 1.2.1.25). Catalysed by 2-oxoisovalerate dehydrogenase E1 component subunit alpha: pdhA (ABII15_18870), pdhA (ABII15_18930); 2-oxoisovalerate dehydrogenase E1 component subunit beta: ABII15_18925; dihydrolipoyl dehydrogenase: lpdA; 2-oxoisovalerate dehydrogenase E2 component (dihydrolipoyl transacylase): ABII15_18920.
(S)-3-Methyl-2-oxopentanoic acid => (S)-2-Methylbutanoyl-CoA. (S)-3-Methyl-2-oxopentanoic acid + CoA + NAD+ <=> (S)-2-Methylbutanoyl-CoA + CO2 + NADH + H+ (R03171, EC 1.2.1.25). Catalysed by 2-oxoisovalerate dehydrogenase E1 component subunit alpha: pdhA; 2-oxoisovalerate dehydrogenase E1 component subunit beta: ABII15_18925; dihydrolipoyl dehydrogenase: lpdA; 2-oxoisovalerate dehydrogenase E2 component (dihydrolipoyl transacylase): ABII15_18920.
Oxaloacetate <=> L-Aspartate. L-Aspartate + 2-Oxoglutarate <=> Oxaloacetate + L-Glutamate (R00355, EC 2.6.1.1). Catalysed by aspartate aminotransferase: ABII15_22800.
alpha-Isopropylmalate => (2R,3S)-3-Isopropylmalate. (2R,3S)-3-Isopropylmalate <=> alpha-Isopropylmalate (R10170, EC 4.2.1.33). Catalysed by 3-isopropylmalate/(R)-2-methylmalate dehydratase large subunit: leuC; 3-isopropylmalate/(R)-2-methylmalate dehydratase small subunit: leuD.
(2R,3S)-3-Isopropylmalate => 4-Methyl-2-oxopentanoate. (2R,3S)-3-Isopropylmalate + NAD+ <=> 4-Methyl-2-oxopentanoate + CO2 + NADH + H+ (R10052, EC 1.1.1.85). Catalysed by 3-isopropylmalate dehydrogenase: ABII15_27135.
4-Methyl-2-oxopentanoate => 3-Methylbutanoyl-CoA. 4-Methyl-2-oxopentanoate + CoA + NAD+ <=> 3-Methylbutanoyl-CoA + CO2 + NADH + H+ (R01651, EC 1.2.1.25). Catalysed by 2-oxoisovalerate dehydrogenase E1 component subunit alpha: pdhA; 2-oxoisovalerate dehydrogenase E1 component subunit beta: ABII15_18925; dihydrolipoyl dehydrogenase: lpdA; 2-oxoisovalerate dehydrogenase E2 component (dihydrolipoyl transacylase): ABII15_18920.
2-(2'-Methylthio)ethylmalic acid <=> 3-(2'-Methylthio)ethylmalic acid (R08620, EC 4.2.1.170). Catalysed by 3-isopropylmalate/(R)-2-methylmalate dehydratase large subunit: leuC.
2-(3'-Methylthio)propylmalic acid <=> 3-(3'-Methylthio)propylmalic acid (R08624, EC 4.2.1.170). Catalysed by 3-isopropylmalate/(R)-2-methylmalate dehydratase large subunit: leuC.
2-(4'-Methylthio)butylmalic acid <=> 3-(4'-Methylthio)butylmalic acid (R08628, EC 4.2.1.170). Catalysed by 3-isopropylmalate/(R)-2-methylmalate dehydratase large subunit: leuC.
2-(5'-Methylthio)pentylmalic acid <=> 3-(5'-Methylthio)pentylmalic acid (R08634, EC 4.2.1.170). Catalysed by 3-isopropylmalate/(R)-2-methylmalate dehydratase large subunit: leuC.
2-(6'-Methylthio)hexylmalic acid <=> 3-(6'-Methylthio)hexylmalic acid (R08641, EC 4.2.1.170). Catalysed by 3-isopropylmalate/(R)-2-methylmalate dehydratase large subunit: leuC.
2-(7'-Methylthio)heptylmalic acid <=> 3-(7'-Methylthio)heptylmalic acid (R08645, EC 4.2.1.170). Catalysed by 3-isopropylmalate/(R)-2-methylmalate dehydratase large subunit: leuC.

The pathway described above: 2-Oxocarboxylic acid metabolism - Streptomyces tabacisoli
KEGG pathway stac01210
Class: Pathway map

[Modules complete in this genome]
Valine/isoleucine biosynthesis, pyruvate => valine / 2-oxobutanoate => isoleucine (M00019)
Ornithine biosynthesis, glutamate => ornithine (M00028)
Ectoine biosynthesis, aspartate => ectoine (M00033)
Citrate cycle, first carbon oxidation, oxaloacetate => 2-oxoglutarate (M00010)
Citrate cycle, second carbon oxidation, 2-oxoglutarate => oxaloacetate (M00011)
Leucine biosynthesis, 2-oxoisovalerate => 2-oxoisocaproate (M00432)
Pyruvate oxidation, pyruvate => acetyl-CoA (M00307)
